Leptolyngbya_sp.O-77 (paromita98/RECONSTRUCTION-OF-GENOME-SCALE-METABOLIC-MODEL), a genome-scale metabolic model of an organism or community that the file does not name: subsystems with one or two reactions (part 4 of 5)

dTDP-D-beta-fucofuranose biosynthesis
- Glucose-1-phosphate + TTP <-> PPi + dTDPglucose in the cytosol. dTTP:alpha-D-glucose-1-phosphate thymidylyltransferase (EC 2.7.7.24), encoded by NZ_AP017367_1_1483647_1484717 or NZ_AP017367_1_4778615_4779688.
- dTDPglucose -> H2O + dTDP-4-oxo-6-deoxy-D-glucose in the cytosol. dTDPglucose 4,6-hydro-lyase (EC 4.2.1.46), encoded by NZ_AP017367_1_1484869_1485894 or NZ_AP017367_1_4779820_4780836.

dTDP-N-acetylthomosamine biosynthesis
- Glucose-1-phosphate + TTP <-> PPi + dTDPglucose in the cytosol. dTTP:alpha-D-glucose-1-phosphate thymidylyltransferase (EC 2.7.7.24), encoded by NZ_AP017367_1_1483647_1484717 or NZ_AP017367_1_4778615_4779688.
- dTDPglucose -> H2O + dTDP-4-oxo-6-deoxy-D-glucose in the cytosol. dTDPglucose 4,6-hydro-lyase (EC 4.2.1.46), encoded by NZ_AP017367_1_1484869_1485894 or NZ_AP017367_1_4779820_4780836.

dTDP-N-acetylviosamine biosynthesis
- Glucose-1-phosphate + TTP <-> PPi + dTDPglucose in the cytosol. dTTP:alpha-D-glucose-1-phosphate thymidylyltransferase (EC 2.7.7.24), encoded by NZ_AP017367_1_1483647_1484717 or NZ_AP017367_1_4778615_4779688.
- dTDPglucose -> H2O + dTDP-4-oxo-6-deoxy-D-glucose in the cytosol. dTDPglucose 4,6-hydro-lyase (EC 4.2.1.46), encoded by NZ_AP017367_1_1484869_1485894 or NZ_AP017367_1_4779820_4780836.

dTDP-6-deoxy-alpha-D-allose biosynthesis
- Glucose-1-phosphate + TTP <-> PPi + dTDPglucose in the cytosol. dTTP:alpha-D-glucose-1-phosphate thymidylyltransferase (EC 2.7.7.24), encoded by NZ_AP017367_1_1483647_1484717 or NZ_AP017367_1_4778615_4779688.
- dTDPglucose -> H2O + dTDP-4-oxo-6-deoxy-D-glucose in the cytosol. dTDPglucose 4,6-hydro-lyase (EC 4.2.1.46), encoded by NZ_AP017367_1_1484869_1485894 or NZ_AP017367_1_4779820_4780836.

dTDP-beta-L-4-epi-vancosamine biosynthesis
- Glucose-1-phosphate + TTP <-> PPi + dTDPglucose in the cytosol. dTTP:alpha-D-glucose-1-phosphate thymidylyltransferase (EC 2.7.7.24), encoded by NZ_AP017367_1_1483647_1484717 or NZ_AP017367_1_4778615_4779688.
- dTDPglucose -> H2O + dTDP-4-oxo-6-deoxy-D-glucose in the cytosol. dTDPglucose 4,6-hydro-lyase (EC 4.2.1.46), encoded by NZ_AP017367_1_1484869_1485894 or NZ_AP017367_1_4779820_4780836.

dTDP-beta-L-digitoxose biosynthesis
- Glucose-1-phosphate + TTP <-> PPi + dTDPglucose in the cytosol. dTTP:alpha-D-glucose-1-phosphate thymidylyltransferase (EC 2.7.7.24), encoded by NZ_AP017367_1_1483647_1484717 or NZ_AP017367_1_4778615_4779688.
- dTDPglucose -> H2O + dTDP-4-oxo-6-deoxy-D-glucose in the cytosol. dTDPglucose 4,6-hydro-lyase (EC 4.2.1.46), encoded by NZ_AP017367_1_1484869_1485894 or NZ_AP017367_1_4779820_4780836.

dTDP-D-ravidosamine and dTDP-4-acetyl-D-ravidosamine biosynthesis
- Glucose-1-phosphate + TTP <-> PPi + dTDPglucose in the cytosol. dTTP:alpha-D-glucose-1-phosphate thymidylyltransferase (EC 2.7.7.24), encoded by NZ_AP017367_1_1483647_1484717 or NZ_AP017367_1_4778615_4779688.
- dTDPglucose -> H2O + dTDP-4-oxo-6-deoxy-D-glucose in the cytosol. dTDPglucose 4,6-hydro-lyase (EC 4.2.1.46), encoded by NZ_AP017367_1_1484869_1485894 or NZ_AP017367_1_4779820_4780836.

DIBOA-glucoside biosynthesis
- Indoleglycerol phosphate <-> indol + Glyceraldehyde3-phosphate in the cytosol. (1S,2R)-1-C-(indol-3-yl)glycerol 3-phosphate D-glyceraldehyde-3-phosphate-lyase (EC 4.2.1.20), encoded by NZ_AP017367_1_2715147_2715887 and NZ_AP017367_1_5188923_5187733.

testosterone and androsterone degradation to androstendione
- NAD + Estradiol <-> H+ + NADH + Estrone in the cytosol. Estradiol-17beta:NAD+ 17-oxidoreductase (EC 1.1.1.62), encoded by NZ_AP017367_1_924451_925200.
- NADP + Estradiol <-> H+ + NADPH + Estrone in the cytosol. Estradiol-17beta:NADP+ 17-oxidoreductase (EC 1.1.1.62), encoded by NZ_AP017367_1_924451_925200.

glycerol degradation III
- H+ + NADH + Propanal <-> NAD + Optal in the cytosol. Propane-1,3-diol:NAD+ 1-oxidoreductase (EC 1.1.1.1), encoded by NZ_AP017367_1_4647411_4644808.
- NAD + 1,3-Propanediol <-> H+ + NADH + 3-Hydroxypropanal in the cytosol. propane-1,3-diol:NAD+ 1-oxidoreductase (EC 1.1.1.202), encoded by NZ_AP017367_1_4647429_4644829.

heme degradation I
- NAD + Bilirubin <-> H+ + NADH + Biliverdin in the cytosol. Bilirubin:NAD+ oxidoreductase (EC 1.3.1.24), encoded by NZ_AP017367_1_661730_662653.
- NADP + Bilirubin <-> H+ + NADPH + Biliverdin in the cytosol. Bilirubin:NADP+ oxidoreductase (EC 1.3.1.24), encoded by NZ_AP017367_1_661730_662653.

quinate degradation II
- NADP + Shikimate <-> H+ + NADPH + 3-Dehydroshikimate in the cytosol. Shikimate:NADP+ 3-oxidoreductase (EC 1.1.1.25), encoded by NZ_AP017367_1_1115588_1116457.
- 5-Dehydroquinate -> H2O + 3-Dehydroshikimate in the cytosol. 3-Dehydroquinate hydro-lyase (EC 4.2.1.10), encoded by NZ_AP017367_1_1286287_1285865.

D-xylose degradation VI
- D-Xylonate -> H2O + 2-Dehydro-3-deoxy-D-xylonate in the cytosol. D-Xylonate hydro-lyase (EC 4.2.1.82), encoded by NZ_AP017367_1_753655_751985.

trimethylamine degradation
- O2 + NADH + (CH3)3N -> H2O + NAD + (CH3)3NO in the cytosol. N,N,N-trimethylamine,NADPH:oxygen oxidoreductase (N-oxide-forming) (EC 1.14.13.8, 1.13.12.11), encoded by NZ_AP017367_1_3408212_3409462.
- H+ + (CH3)3NO -> Formaldehyde + (CH3)2NH in the cytosol. Trimethylamine-N-oxide formaldehyde-lyase (EC 4.1.2.32), encoded by NZ_AP017367_1_4950888_4952705.

L-arabinose degradation V
- L-Arabinonate -> H2O + 2-Dehydro-3-deoxy-L-pentonate in the cytosol. L-Arabinonate hydro-lyase (EC 4.2.1.25), encoded by NZ_AP017367_1_753643_751973.

phenylethylamine degradation II
- H2O + NAD + alpha-Tolualdehyde <-> H+ + NADH + PACT in the cytosol. Phenylacetaldehyde:NAD+ oxidoreductase (EC 1.2.1.5), encoded by NZ_AP017367_1_1610147_1608759 or NZ_AP017367_1_3377051_3378466 or NZ_AP017367_1_3406301_3404772 or NZ_AP017367_1_834829_833447.

styrene degradation
- H2O + NAD + alpha-Tolualdehyde <-> H+ + NADH + PACT in the cytosol. Phenylacetaldehyde:NAD+ oxidoreductase (EC 1.2.1.5), encoded by NZ_AP017367_1_1610147_1608759 or NZ_AP017367_1_3377051_3378466 or NZ_AP017367_1_3406301_3404772 or NZ_AP017367_1_834829_833447.

phenylethanol degradation
- H2O + NAD + alpha-Tolualdehyde <-> H+ + NADH + PACT in the cytosol. Phenylacetaldehyde:NAD+ oxidoreductase (EC 1.2.1.5), encoded by NZ_AP017367_1_1610147_1608759 or NZ_AP017367_1_3377051_3378466 or NZ_AP017367_1_3406301_3404772 or NZ_AP017367_1_834829_833447.

glycine betaine biosynthesis I (Gram-negative bacteria)
- H2O + NAD + Betaine aldehyde -> 2 H+ + NADH + BET in the cytosol. p-cumic alcohol:NAD+ oxidoreductase (EC 1.2.1.8), encoded by NZ_AP017367_1_1610147_1608759 or NZ_AP017367_1_2937653_2939086 or NZ_AP017367_1_3377045_3378466 or NZ_AP017367_1_3406301_3404772 or NZ_AP017367_1_834814_833429.
- H2O + NADP + Betaine aldehyde <-> 2 H+ + NADPH + BET in the cytosol. p-Cumic alcohol:NADP+ oxidoreductase (EC 1.2.1.8), encoded by NZ_AP017367_1_1610147_1608759 or NZ_AP017367_1_2937653_2939086 or NZ_AP017367_1_3377045_3378466 or NZ_AP017367_1_3406301_3404772 or NZ_AP017367_1_834814_833429.

choline degradation I
- H2O + NAD + Betaine aldehyde -> 2 H+ + NADH + BET in the cytosol. p-cumic alcohol:NAD+ oxidoreductase (EC 1.2.1.8), encoded by NZ_AP017367_1_1610147_1608759 or NZ_AP017367_1_2937653_2939086 or NZ_AP017367_1_3377045_3378466 or NZ_AP017367_1_3406301_3404772 or NZ_AP017367_1_834814_833429.
- H2O + NADP + Betaine aldehyde <-> 2 H+ + NADPH + BET in the cytosol. p-Cumic alcohol:NADP+ oxidoreductase (EC 1.2.1.8), encoded by NZ_AP017367_1_1610147_1608759 or NZ_AP017367_1_2937653_2939086 or NZ_AP017367_1_3377045_3378466 or NZ_AP017367_1_3406301_3404772 or NZ_AP017367_1_834814_833429.

glycine betaine biosynthesis III (plants)
- H2O + NAD + Betaine aldehyde -> 2 H+ + NADH + BET in the cytosol. p-cumic alcohol:NAD+ oxidoreductase (EC 1.2.1.8), encoded by NZ_AP017367_1_1610147_1608759 or NZ_AP017367_1_2937653_2939086 or NZ_AP017367_1_3377045_3378466 or NZ_AP017367_1_3406301_3404772 or NZ_AP017367_1_834814_833429.
- H2O + NADP + Betaine aldehyde <-> 2 H+ + NADPH + BET in the cytosol. p-Cumic alcohol:NADP+ oxidoreductase (EC 1.2.1.8), encoded by NZ_AP017367_1_1610147_1608759 or NZ_AP017367_1_2937653_2939086 or NZ_AP017367_1_3377045_3378466 or NZ_AP017367_1_3406301_3404772 or NZ_AP017367_1_834814_833429.

glycine betaine biosynthesis II (Gram-positive bacteria)
- H2O + NAD + Betaine aldehyde -> 2 H+ + NADH + BET in the cytosol. p-cumic alcohol:NAD+ oxidoreductase (EC 1.2.1.8), encoded by NZ_AP017367_1_1610147_1608759 or NZ_AP017367_1_2937653_2939086 or NZ_AP017367_1_3377045_3378466 or NZ_AP017367_1_3406301_3404772 or NZ_AP017367_1_834814_833429.
- H2O + NADP + Betaine aldehyde <-> 2 H+ + NADPH + BET in the cytosol. p-Cumic alcohol:NADP+ oxidoreductase (EC 1.2.1.8), encoded by NZ_AP017367_1_1610147_1608759 or NZ_AP017367_1_2937653_2939086 or NZ_AP017367_1_3377045_3378466 or NZ_AP017367_1_3406301_3404772 or NZ_AP017367_1_834814_833429.

beta-alanine biosynthesis IV
- H2O + NAD + Betaine aldehyde -> 2 H+ + NADH + BET in the cytosol. p-cumic alcohol:NAD+ oxidoreductase (EC 1.2.1.8), encoded by NZ_AP017367_1_1610147_1608759 or NZ_AP017367_1_2937653_2939086 or NZ_AP017367_1_3377045_3378466 or NZ_AP017367_1_3406301_3404772 or NZ_AP017367_1_834814_833429.
- H2O + NADP + Betaine aldehyde <-> 2 H+ + NADPH + BET in the cytosol. p-Cumic alcohol:NADP+ oxidoreductase (EC 1.2.1.8), encoded by NZ_AP017367_1_1610147_1608759 or NZ_AP017367_1_2937653_2939086 or NZ_AP017367_1_3377045_3378466 or NZ_AP017367_1_3406301_3404772 or NZ_AP017367_1_834814_833429.

salicortin biosynthesis
- NAD + 2-phenylethanol <-> H+ + NADH + alpha-Tolualdehyde in the cytosol. Phenylethylalcohol:NAD+ oxidoreductase (EC 1.1.1.1), encoded by NZ_AP017367_1_4647411_4644808.
- NAD + Tyrosol <-> H+ + NADH + 4-Hydroxyphenylacetaldehyde in the cytosol. 4-Hydroxyphenylethanol:NAD+ oxidoreductase (EC 1.1.1.1), encoded by NZ_AP017367_1_4647411_4644808.

catechol degradation to 2-hydroxypentadienoate II
- H2O + NAD + 2-Hydroxymuconic semialdehyde <-> 2 H+ + NADH + 2-Hydroxymuconate in the cytosol. 2-Hydroxymuconate semialdehyde:NAD+ 6-oxidoreductase (EC 1.2.1.85), encoded by NZ_AP017367_1_3377048_3378463 or NZ_AP017367_1_834838_833447.

protocatechuate degradation III (para-cleavage pathway)
- H2O + NAD + 2-Hydroxymuconic semialdehyde <-> 2 H+ + NADH + 2-Hydroxymuconate in the cytosol. 2-Hydroxymuconate semialdehyde:NAD+ 6-oxidoreductase (EC 1.2.1.85), encoded by NZ_AP017367_1_3377048_3378463 or NZ_AP017367_1_834838_833447.

4-amino-3-hydroxybenzoate degradation
- H2O + NAD + 2-Hydroxymuconic semialdehyde <-> 2 H+ + NADH + 2-Hydroxymuconate in the cytosol. 2-Hydroxymuconate semialdehyde:NAD+ 6-oxidoreductase (EC 1.2.1.85), encoded by NZ_AP017367_1_3377048_3378463 or NZ_AP017367_1_834838_833447.

2,3-dihydroxybenzoate degradation
- H2O + NAD + 2-Hydroxymuconic semialdehyde <-> 2 H+ + NADH + 2-Hydroxymuconate in the cytosol. 2-Hydroxymuconate semialdehyde:NAD+ 6-oxidoreductase (EC 1.2.1.85), encoded by NZ_AP017367_1_3377048_3378463 or NZ_AP017367_1_834838_833447.

phenylmercury acetate degradation
- H+ + NADPH + Hg2+ -> NADP + Hg in the cytosol. Hg:NADP+ oxidoreductase (EC 1.16.1.1), encoded by NZ_AP017367_1_3216057_3217361.

L-methionine salvage from L-homocysteine
- BET + Homocysteine -> L-Methionine + Dimethylglycine in the cytosol. Trimethylaminoacetate:L-homosysteine S-methyltransferase (EC 2.1.1.5), encoded by NZ_AP017367_1_660817_659876.
- 5-Methyltetrahydropteroyltri-L-glutamate + Selenohomocysteine <-> Tetrahydropteroyltri-L-glutamate + Selenomethionine in the cytosol. 5-methyltetrahydropteroyltri-L-glutamate:L-selenohomocysteine Se-methyltransferase (EC 2.1.1.14), no gene assigned.

creatinine degradation II
- H2O + H+ + Creatinine -> NH3 + N-Methylhydantoin in the cytosol. Creatinine iminohydrolase (EC 3.5.4.21), encoded by NZ_AP017367_1_2747115_2745928.
- 2 H2O + ATP + N-Methylhydantoin -> Phosphate + 2 H+ + ADP + N-Carbamoylsarcosine in the cytosol. N-Methylimidazolidine-2,4-dione amidohydrolase (ATP-hydrolysing) (EC 3.5.2.14), encoded by NZ_AP017367_1_2783404_2779655.

naphthalene degradation (aerobic)
- H2O + NAD + Salicylaldehyde <-> 2 H+ + NADH + SALC in the cytosol. salicylaldehyde:NAD+ oxidoreductase (EC 1.2.1.65), encoded by NZ_AP017367_1_3377048_3378463 or NZ_AP017367_1_834829_833447.

carbaryl degradation
- H2O + NAD + Salicylaldehyde <-> 2 H+ + NADH + SALC in the cytosol. salicylaldehyde:NAD+ oxidoreductase (EC 1.2.1.65), encoded by NZ_AP017367_1_3377048_3378463 or NZ_AP017367_1_834829_833447.

D-galactonate degradation
- D-Galactonate -> H2O + 2-Dehydro-3-deoxy-D-galactonate in the cytosol. D-Galactonate hydro-lyase (EC 4.2.1.140, 4.2.1.6), encoded by NZ_AP017367_1_753643_751973.

coenzyme A biosynthesis II (eukaryotic)
- H+ + (R)-4'-Phosphopantothenoyl-L-cysteine -> CO2 + Phosphopantetheine in the cytosol. N-[(R)-4'-Phosphopantothenoyl]-L-cysteine carboxy-lyase (EC 4.1.1.36), encoded by NZ_AP017367_1_2358988_2357783.
- ATP + Phosphopantetheine <-> PPi + Dephospho-CoA in the cytosol. ATP:pantetheine-4'-phosphate adenylyltransferase (EC 2.7.7.3), encoded by NZ_AP017367_1_3765486_3765953.

gallate biosynthesis
- 5-Dehydroquinate -> H2O + 3-Dehydroshikimate in the cytosol. 3-Dehydroquinate hydro-lyase (EC 4.2.1.10), encoded by NZ_AP017367_1_1286287_1285865.

quinate degradation I
- 5-Dehydroquinate -> H2O + 3-Dehydroshikimate in the cytosol. 3-Dehydroquinate hydro-lyase (EC 4.2.1.10), encoded by NZ_AP017367_1_1286287_1285865.

biotin biosynthesis from 8-amino-7-oxononanoate II
- CO2 + ATP + 7-8-Diaminononanoate -> Phosphate + 3 H+ + ADP + Dethiobiotin in the cytosol. 7,8-Diaminononanoate:carbon-dioxide cyclo-ligase (EC 6.3.3.3), encoded by NZ_AP017367_1_722380_721760.
- 2 S-Adenosyl-L-methionine + S + Dethiobiotin + 2 Reducedferredoxin -> 2 L-Methionine + 2 Oxidizedferredoxin + BIOT + 2 5'-Deoxyadenosine in the cytosol. Dethiobiotin:sulfur sulfurtransferase (EC 2.8.1.6), encoded by NZ_AP017367_1_2707405_2708328.

biotin biosynthesis from 8-amino-7-oxononanoate III
- CO2 + ATP + 7-8-Diaminononanoate -> Phosphate + 3 H+ + ADP + Dethiobiotin in the cytosol. 7,8-Diaminononanoate:carbon-dioxide cyclo-ligase (EC 6.3.3.3), encoded by NZ_AP017367_1_722380_721760.
- 2 S-Adenosyl-L-methionine + S + Dethiobiotin + 2 Reducedferredoxin -> 2 L-Methionine + 2 Oxidizedferredoxin + BIOT + 2 5'-Deoxyadenosine in the cytosol. Dethiobiotin:sulfur sulfurtransferase (EC 2.8.1.6), encoded by NZ_AP017367_1_2707405_2708328.

heme b biosynthesis II (oxygen-independent)
- 4 H+ + UroporphyrinogenIII -> 4 CO2 + CoproporphyrinogenIII in the cytosol. Uroporphyrinogen-III carboxy-lyase (EC 4.1.1.37), encoded by NZ_AP017367_1_4700643_4699639.
- 4 H+ + UroporphyrinogenI -> 4 CO2 + CoproporphyrinogenI in the cytosol. Uroporphyrinogen I carboxy-lyase (EC 4.1.1.37), encoded by NZ_AP017367_1_4700643_4699639.

heme b biosynthesis IV (Gram-positive bacteria)
- 4 H+ + UroporphyrinogenIII -> 4 CO2 + CoproporphyrinogenIII in the cytosol. Uroporphyrinogen-III carboxy-lyase (EC 4.1.1.37), encoded by NZ_AP017367_1_4700643_4699639.
- 4 H+ + UroporphyrinogenI -> 4 CO2 + CoproporphyrinogenI in the cytosol. Uroporphyrinogen I carboxy-lyase (EC 4.1.1.37), encoded by NZ_AP017367_1_4700643_4699639.

8-amino-7-oxononanoate biosynthesis III
- H+ + L-Alanine + Pimeloyl-CoA -> CO2 + CoA + 8-Amino-7-oxononanoate in the cytosol. 6-Carboxyhexanoyl-CoA:L-alanine C-carboxyhexanoyltransferase (decarboxylating) (EC 2.3.1.47), encoded by NZ_AP017367_1_2702691_2703731.

8-amino-7-oxononanoate biosynthesis II
- H+ + L-Alanine + Pimeloyl-CoA -> CO2 + CoA + 8-Amino-7-oxononanoate in the cytosol. 6-Carboxyhexanoyl-CoA:L-alanine C-carboxyhexanoyltransferase (decarboxylating) (EC 2.3.1.47), encoded by NZ_AP017367_1_2702691_2703731.

thiamine diphosphate biosynthesis III (Staphylococcus)
- 4-Methyl-5--2-phosphoethyl-thiazole + 4-Amino-2-methyl-5-diphosphomethylpyrimidine -> PPi + Thiamine phosphate in the cytosol. 2-methyl-4-amino-5-hydroxymethylpyrimidine-diphosphate:4-methyl-5-(2-phosphoethyl)-thiazole 2-methyl-4-aminopyridine-5-methenyltransferase (EC 2.5.1.3), encoded by NZ_AP017367_1_4961586_4960579.
- H+ + 4-Amino-2-methyl-5-diphosphomethylpyrimidine + 2-(2-Carboxy-4-methylthiazol-5-yl)ethyl phosphate -> PPi + CO2 + Thiamine phosphate in the cytosol. thiamine-phosphate diphosphorylase (EC 2.5.1.3), encoded by NZ_AP017367_1_4961586_4960579.

thiamine diphosphate biosynthesis IV (eukaryotes)
- 4-Methyl-5--2-phosphoethyl-thiazole + 4-Amino-2-methyl-5-diphosphomethylpyrimidine -> PPi + Thiamine phosphate in the cytosol. 2-methyl-4-amino-5-hydroxymethylpyrimidine-diphosphate:4-methyl-5-(2-phosphoethyl)-thiazole 2-methyl-4-aminopyridine-5-methenyltransferase (EC 2.5.1.3), encoded by NZ_AP017367_1_4961586_4960579.
- H+ + 4-Amino-2-methyl-5-diphosphomethylpyrimidine + 2-(2-Carboxy-4-methylthiazol-5-yl)ethyl phosphate -> PPi + CO2 + Thiamine phosphate in the cytosol. thiamine-phosphate diphosphorylase (EC 2.5.1.3), encoded by NZ_AP017367_1_4961586_4960579.

thiamine salvage IV (yeast)
- 4-Methyl-5--2-phosphoethyl-thiazole + 4-Amino-2-methyl-5-diphosphomethylpyrimidine -> PPi + Thiamine phosphate in the cytosol. 2-methyl-4-amino-5-hydroxymethylpyrimidine-diphosphate:4-methyl-5-(2-phosphoethyl)-thiazole 2-methyl-4-aminopyridine-5-methenyltransferase (EC 2.5.1.3), encoded by NZ_AP017367_1_4961586_4960579.
- H+ + 4-Amino-2-methyl-5-diphosphomethylpyrimidine + 2-(2-Carboxy-4-methylthiazol-5-yl)ethyl phosphate -> PPi + CO2 + Thiamine phosphate in the cytosol. thiamine-phosphate diphosphorylase (EC 2.5.1.3), encoded by NZ_AP017367_1_4961586_4960579.

fructose degradation
- ATP + D-Tagatose 6-phosphate -> H+ + ADP + D-Tagatose 1,6-biphosphate in the cytosol. ATP:D-tagatose-6-phosphate 1-phosphotransferase (EC 2.7.1.11), no gene assigned.

fucose degradation
- ATP + L-Fuculose -> H+ + ADP + L-Fuculose1-phosphate in the cytosol. ATP:L-fuculose 1-phosphotransferase (EC 2.7.1.51), encoded by NZ_AP017367_1_639768_641012.

indolmycin biosynthesis
- L-Glutamate5-semialdehyde -> H2O + H+ + 1-Pyrroline-5-carboxylate in the cytosol. L-glutamate 5-semialdehyde dehydratase (spontaneous), no gene assigned.

phytate degradation II
- H2O + Phytate -> Phosphate + H+ + Inositol 1,2,3,5,6-pentakisphosphate in the cytosol. myo-inositol-hexakisphosphate 4-phosphohydrolase (EC 3.1.3.62, 3.1.3.26), encoded by NZ_AP017367_1_605234_607021.

D-myo-inositol (1,3,4)-trisphosphate biosynthesis
- H2O + Phytate -> Phosphate + H+ + Inositol 1,2,3,5,6-pentakisphosphate in the cytosol. myo-inositol-hexakisphosphate 4-phosphohydrolase (EC 3.1.3.62, 3.1.3.26), encoded by NZ_AP017367_1_605234_607021.

tetrahydromethanopterin biosynthesis
- Dihydroneopterin -> Glycolaldehyde + 6-hydroxymethyl dihydropterin in the cytosol. 2-amino-4-hydroxy-6-(D-erythro-1,2,3-trihydroxypropyl)-7,8-dihydropteridine glycolaldehyde-lyase (EC 4.1.2.25), no gene assigned.

6-hydroxymethyl-dihydropterin diphosphate biosynthesis II (Methanocaldococcus)
- Dihydroneopterin -> Glycolaldehyde + 6-hydroxymethyl dihydropterin in the cytosol. 2-amino-4-hydroxy-6-(D-erythro-1,2,3-trihydroxypropyl)-7,8-dihydropteridine glycolaldehyde-lyase (EC 4.1.2.25), no gene assigned.

vitamin K-epoxide cycle
- H2O + Oxidized dithiothreitol + Vitamin K1 <-> Dithiothreitol + Vitamin K1 oxide in the cytosol. 2-methyl-3-phytyl-1,4-naphthoquinone:oxidized-dithiothreitol oxidoreductase (EC 1.17.4.4, 1.1.4.1), encoded by NZ_AP017367_1_5443961_5443032.

L-selenocysteine biosynthesis I (bacteria)
- H2O + ATP + Selenide <-> Phosphate + 2 H+ + AMP + Selenophosphate in the cytosol. ATP:selenide, water phosphotransferase (EC 2.7.9.3), encoded by NZ_AP017367_1_4172618_4171659.
- ATP + L-Serine + tRNA(Ser) <-> PPi + 2 H+ + AMP + L-Seryl-tRNA(Ser) in the cytosol. L-Serine:tRNA(Ser) ligase (AMP-forming) (EC 6.1.1.11), encoded by NZ_AP017367_1_2348687_2349952.

L-selenocysteine biosynthesis II (archaea and eukaryotes)
- H2O + ATP + Selenide <-> Phosphate + 2 H+ + AMP + Selenophosphate in the cytosol. ATP:selenide, water phosphotransferase (EC 2.7.9.3), encoded by NZ_AP017367_1_4172618_4171659.
- ATP + L-Serine + tRNA(Ser) <-> PPi + 2 H+ + AMP + L-Seryl-tRNA(Ser) in the cytosol. L-Serine:tRNA(Ser) ligase (AMP-forming) (EC 6.1.1.11), encoded by NZ_AP017367_1_2348687_2349952.

cuticular wax biosynthesis
- H+ + Octadecanal -> CO + Heptadecane in the cytosol. Octadecanal alkane-lyase (EC 4.1.99.5), encoded by NZ_AP017367_1_3481424_3480732.

arachidonate metabolites biosynthesis
- H2O + Leukotriene C4 <-> L-Glutamate + LTD4 in the cytosol. leukotriene-C4 hydrolase (EC 2.3.2.2), encoded by NZ_AP017367_1_800873_799293.

4-nitrotoluene degradation II
- H2O + NAD + 2-Aminomuconate semialdehyde <-> 3 H+ + NADH + o-Aminomuconate in the cytosol. 2-Aminomuconate semialdehyde:NAD+ 6-oxidoreductase (EC 1.2.1.32), encoded by NZ_AP017367_1_3377048_3378463 or NZ_AP017367_1_3406301_3404772 or NZ_AP017367_1_834829_833447.
- H2O + NAD + 2-Hydroxy-5-methyl-cis,cis-muconic semialdehyde <-> 2 H+ + NADH + 2-Hydroxy-5-methyl-cis,cis-muconate in the cytosol. 2-hydroxy-5-methyl-cis,cis-muconic semialdehyde:NAD+ 6-oxidoreductase (EC 1.2.1.32), encoded by NZ_AP017367_1_3377048_3378463 or NZ_AP017367_1_3406301_3404772 or NZ_AP017367_1_834829_833447.

4-chloronitrobenzene degradation
- H2O + NAD + 2-Aminomuconate semialdehyde <-> 3 H+ + NADH + o-Aminomuconate in the cytosol. 2-Aminomuconate semialdehyde:NAD+ 6-oxidoreductase (EC 1.2.1.32), encoded by NZ_AP017367_1_3377048_3378463 or NZ_AP017367_1_3406301_3404772 or NZ_AP017367_1_834829_833447.
- H2O + NAD + 2-Hydroxy-5-methyl-cis,cis-muconic semialdehyde <-> 2 H+ + NADH + 2-Hydroxy-5-methyl-cis,cis-muconate in the cytosol. 2-hydroxy-5-methyl-cis,cis-muconic semialdehyde:NAD+ 6-oxidoreductase (EC 1.2.1.32), encoded by NZ_AP017367_1_3377048_3378463 or NZ_AP017367_1_3406301_3404772 or NZ_AP017367_1_834829_833447.

2-amino-3-carboxymuconate semialdehyde degradation to glutaryl-CoA
- H2O + NAD + 2-Aminomuconate semialdehyde <-> 3 H+ + NADH + o-Aminomuconate in the cytosol. 2-Aminomuconate semialdehyde:NAD+ 6-oxidoreductase (EC 1.2.1.32), encoded by NZ_AP017367_1_3377048_3378463 or NZ_AP017367_1_3406301_3404772 or NZ_AP017367_1_834829_833447.
- H2O + NAD + 2-Hydroxy-5-methyl-cis,cis-muconic semialdehyde <-> 2 H+ + NADH + 2-Hydroxy-5-methyl-cis,cis-muconate in the cytosol. 2-hydroxy-5-methyl-cis,cis-muconic semialdehyde:NAD+ 6-oxidoreductase (EC 1.2.1.32), encoded by NZ_AP017367_1_3377048_3378463 or NZ_AP017367_1_3406301_3404772 or NZ_AP017367_1_834829_833447.

2-amino-3-carboxymuconate semialdehyde degradation to 2-hydroxypentadienoate
- H2O + NAD + 2-Aminomuconate semialdehyde <-> 3 H+ + NADH + o-Aminomuconate in the cytosol. 2-Aminomuconate semialdehyde:NAD+ 6-oxidoreductase (EC 1.2.1.32), encoded by NZ_AP017367_1_3377048_3378463 or NZ_AP017367_1_3406301_3404772 or NZ_AP017367_1_834829_833447.
- H2O + NAD + 2-Hydroxy-5-methyl-cis,cis-muconic semialdehyde <-> 2 H+ + NADH + 2-Hydroxy-5-methyl-cis,cis-muconate in the cytosol. 2-hydroxy-5-methyl-cis,cis-muconic semialdehyde:NAD+ 6-oxidoreductase (EC 1.2.1.32), encoded by NZ_AP017367_1_3377048_3378463 or NZ_AP017367_1_3406301_3404772 or NZ_AP017367_1_834829_833447.

2-aminophenol degradation
- H2O + NAD + 2-Aminomuconate semialdehyde <-> 3 H+ + NADH + o-Aminomuconate in the cytosol. 2-Aminomuconate semialdehyde:NAD+ 6-oxidoreductase (EC 1.2.1.32), encoded by NZ_AP017367_1_3377048_3378463 or NZ_AP017367_1_3406301_3404772 or NZ_AP017367_1_834829_833447.
- H2O + NAD + 2-Hydroxy-5-methyl-cis,cis-muconic semialdehyde <-> 2 H+ + NADH + 2-Hydroxy-5-methyl-cis,cis-muconate in the cytosol. 2-hydroxy-5-methyl-cis,cis-muconic semialdehyde:NAD+ 6-oxidoreductase (EC 1.2.1.32), encoded by NZ_AP017367_1_3377048_3378463 or NZ_AP017367_1_3406301_3404772 or NZ_AP017367_1_834829_833447.

L-arginine degradation II (AST pathway)
- 2-Oxoglutarate + N2-Succinyl-L-ornithine <-> L-Glutamate + N-Succinyl-L-glutamate 5-semialdehyde in the cytosol. N2-succinyl-L-ornithine:2-oxoglutarate 5-aminotransferase (EC 2.6.1.81), encoded by NZ_AP017367_1_4855117_4853894.

S-methyl-5-thio-alpha-D-ribose 1-phosphate degradation I
- methylthioribose-1-phosphate <-> methylthioribulose-1-phosphate in the cytosol. 5-Methylthio-5-deoxy-D-ribose-1-phosphate ketol-isomerase (EC 5.3.1.23), encoded by NZ_AP017367_1_1803178_1804215.
- 5-Deoxyribose-1-phosphate <-> 5-deoxy-D-ribulose-1-phosphate-c0 in the cytosol. S-methyl-5-thioribose-1-phosphate isomerase (EC 5.3.1.23), encoded by NZ_AP017367_1_1803178_1804215.

proline to cytochrome bo oxidase electron transfer
- 2 H+ + NADH + 4-Hydroxy-L-glutamate <-> H2O + NAD + L-4-Hydroxyglutamatesemialdehyde in the cytosol. L-erythro-4-Hydroxyglutamate:NAD+ oxidoreductase (EC 1.2.1.88, 1.5.1.12), encoded by NZ_AP017367_1_1610147_1608759 or NZ_AP017367_1_3377048_3378463 or NZ_AP017367_1_3406301_3404772 or NZ_AP017367_1_834856_833459.
- L-Proline + Ubiquinone-8 -> H+ + 1-Pyrroline-5-carboxylate + Ubiquinol-8 in the cytosol. proline oxidase (EC 1.5.1.2), encoded by NZ_AP017367_1_2927661_2926867.

(5R)-carbapenem carboxylate biosynthesis
- 2 H+ + NADH + 4-Hydroxy-L-glutamate <-> H2O + NAD + L-4-Hydroxyglutamatesemialdehyde in the cytosol. L-erythro-4-Hydroxyglutamate:NAD+ oxidoreductase (EC 1.2.1.88, 1.5.1.12), encoded by NZ_AP017367_1_1610147_1608759 or NZ_AP017367_1_3377048_3378463 or NZ_AP017367_1_3406301_3404772 or NZ_AP017367_1_834856_833459.
- L-Proline + Ubiquinone-8 -> H+ + 1-Pyrroline-5-carboxylate + Ubiquinol-8 in the cytosol. proline oxidase (EC 1.5.1.2), encoded by NZ_AP017367_1_2927661_2926867.

cyclohexanol degradation
- H2O + NADP + 6-Oxohexanoate <-> 2 H+ + NADPH + Adipate in the cytosol. 6-Oxohexanoate:NADP oxidoreductase (EC 1.2.1.4), encoded by NZ_AP017367_1_1610147_1608759 or NZ_AP017367_1_3377045_3378466 or NZ_AP017367_1_834856_833459.

nylon-6 oligomer degradation
- H2O + NADP + 6-Oxohexanoate <-> 2 H+ + NADPH + Adipate in the cytosol. 6-Oxohexanoate:NADP oxidoreductase (EC 1.2.1.4), encoded by NZ_AP017367_1_1610147_1608759 or NZ_AP017367_1_3377045_3378466 or NZ_AP017367_1_834856_833459.

adenosylcobinamide-GDP salvage from assorted adenosylcobamides
- GTP + Adenosyl cobinamide phosphate <-> PPi + Adenosylcobinamide-GDP in the cytosol. Adenosyl cobinamide phosphate guanyltransferase (EC 2.7.7.62), no gene assigned.

4-toluenesulfonate degradation I
- NAD + 4-Sulfobenzyl alcohol <-> H+ + NADH + 4-Sulfobenzaldehyde in the cytosol. 4-(hydroxymethyl)benzenesulfonate:NAD+ oxidoreductase (EC 1.1.1.257), encoded by NZ_AP017367_1_1610147_1608759 or NZ_AP017367_1_2937659_2939098 or NZ_AP017367_1_3377048_3378463 or NZ_AP017367_1_834844_833453.
- H2O + NAD + 4-Sulfobenzaldehyde <-> 2 H+ + NADH + 4-Sulfobenzoate in the cytosol. 4-formylbenzenesulfonate:NAD+ oxidoreductase (EC 1.2.1.62), encoded by NZ_AP017367_1_1610147_1608759 or NZ_AP017367_1_2937659_2939098 or NZ_AP017367_1_3377048_3378463 or NZ_AP017367_1_834844_833453.

clavulanate biosynthesis
- H2O + Amidinoproclavaminate -> Urea + Proclavaminate in the cytosol. Amidinoproclavaminate amidinohydrolase (EC 3.5.3.22), encoded by NZ_AP017367_1_5471289_5470372.
- L-Arginine + Glyceraldehyde3-phosphate -> Phosphate + H+ + L-N2-(2-Carboxyethyl)arginine in the cytosol. rxn03762 (EC 2.5.1.66), encoded by NZ_AP017367_1_1608660_1607077.

acrylonitrile degradation II
- 2 H2O + Vinyl cyanide -> NH3 + Acrylate in the cytosol. Acrylonitrile aminohydrolase (EC 3.5.5.7), encoded by NZ_AP017367_1_3410909_3411799.

4-aminobenzoate biosynthesis II
- ADC -> H+ + Pyruvate + ABEE in the cytosol. 4-amino-4-deoxychorismate pyruvate-lyase (EC 4.1.3.38), encoded by NZ_AP017367_1_4994466_4992703.

cyanuric acid degradation II
- H2O + H+ + Biuret -> CO2 + NH3 + Urea in the cytosol. Biuret amidohydrolase (EC 3.5.1.84), encoded by NZ_AP017367_1_1892588_1893253.
- H2O + Biuret -> NH3 + Allophanate in the cytosol. biuret amidohydrolase (EC 3.5.1.84), encoded by NZ_AP017367_1_1892588_1893253.

ubiquinol-6 biosynthesis from 4-hydroxybenzoate (eukaryotic)
- 4-Hydroxybenzoate + all-trans-Hexaprenyl diphosphate -> PPi + H+ + 3-Hexaprenyl-4-hydroxybenzoate in the cytosol. rxn03894 (EC 2.5.1.39), encoded by NZ_AP017367_1_39230_40102.
- 4-Hydroxybenzoate + Solanesyl diphosphate -> PPi + H+ + Nonaprenyl-4-hydroxybenzoate in the cytosol. solanesyl-diphosphate:4-hydroxybenzoate nonaprenyltransferase (EC 2.5.1.39), encoded by NZ_AP017367_1_39230_40102.

ubiquinol-7 biosynthesis (prokaryotic)
- 4-Hydroxybenzoate + all-trans-Hexaprenyl diphosphate -> PPi + H+ + 3-Hexaprenyl-4-hydroxybenzoate in the cytosol. rxn03894 (EC 2.5.1.39), encoded by NZ_AP017367_1_39230_40102.
- 4-Hydroxybenzoate + Solanesyl diphosphate -> PPi + H+ + Nonaprenyl-4-hydroxybenzoate in the cytosol. solanesyl-diphosphate:4-hydroxybenzoate nonaprenyltransferase (EC 2.5.1.39), encoded by NZ_AP017367_1_39230_40102.

ubiquinol-9 biosynthesis (prokaryotic)
- 4-Hydroxybenzoate + all-trans-Hexaprenyl diphosphate -> PPi + H+ + 3-Hexaprenyl-4-hydroxybenzoate in the cytosol. rxn03894 (EC 2.5.1.39), encoded by NZ_AP017367_1_39230_40102.
- 4-Hydroxybenzoate + Solanesyl diphosphate -> PPi + H+ + Nonaprenyl-4-hydroxybenzoate in the cytosol. solanesyl-diphosphate:4-hydroxybenzoate nonaprenyltransferase (EC 2.5.1.39), encoded by NZ_AP017367_1_39230_40102.

ubiquinol-10 biosynthesis (prokaryotic)
- 4-Hydroxybenzoate + all-trans-Hexaprenyl diphosphate -> PPi + H+ + 3-Hexaprenyl-4-hydroxybenzoate in the cytosol. rxn03894 (EC 2.5.1.39), encoded by NZ_AP017367_1_39230_40102.
- 4-Hydroxybenzoate + Solanesyl diphosphate -> PPi + H+ + Nonaprenyl-4-hydroxybenzoate in the cytosol. solanesyl-diphosphate:4-hydroxybenzoate nonaprenyltransferase (EC 2.5.1.39), encoded by NZ_AP017367_1_39230_40102.

ubiquinol-8 biosynthesis (eukaryotic)
- 4-Hydroxybenzoate + all-trans-Hexaprenyl diphosphate -> PPi + H+ + 3-Hexaprenyl-4-hydroxybenzoate in the cytosol. rxn03894 (EC 2.5.1.39), encoded by NZ_AP017367_1_39230_40102.
- 4-Hydroxybenzoate + Solanesyl diphosphate -> PPi + H+ + Nonaprenyl-4-hydroxybenzoate in the cytosol. solanesyl-diphosphate:4-hydroxybenzoate nonaprenyltransferase (EC 2.5.1.39), encoded by NZ_AP017367_1_39230_40102.

ubiquinol-9 biosynthesis (eukaryotic)
- 4-Hydroxybenzoate + all-trans-Hexaprenyl diphosphate -> PPi + H+ + 3-Hexaprenyl-4-hydroxybenzoate in the cytosol. rxn03894 (EC 2.5.1.39), encoded by NZ_AP017367_1_39230_40102.
- 4-Hydroxybenzoate + Solanesyl diphosphate -> PPi + H+ + Nonaprenyl-4-hydroxybenzoate in the cytosol. solanesyl-diphosphate:4-hydroxybenzoate nonaprenyltransferase (EC 2.5.1.39), encoded by NZ_AP017367_1_39230_40102.

ubiquinol-10 biosynthesis (eukaryotic)
- 4-Hydroxybenzoate + all-trans-Hexaprenyl diphosphate -> PPi + H+ + 3-Hexaprenyl-4-hydroxybenzoate in the cytosol. rxn03894 (EC 2.5.1.39), encoded by NZ_AP017367_1_39230_40102.
- 4-Hydroxybenzoate + Solanesyl diphosphate -> PPi + H+ + Nonaprenyl-4-hydroxybenzoate in the cytosol. solanesyl-diphosphate:4-hydroxybenzoate nonaprenyltransferase (EC 2.5.1.39), encoded by NZ_AP017367_1_39230_40102.

ubiquinol-7 biosynthesis (eukaryotic)
- 4-Hydroxybenzoate + all-trans-Hexaprenyl diphosphate -> PPi + H+ + 3-Hexaprenyl-4-hydroxybenzoate in the cytosol. rxn03894 (EC 2.5.1.39), encoded by NZ_AP017367_1_39230_40102.
- 4-Hydroxybenzoate + Solanesyl diphosphate -> PPi + H+ + Nonaprenyl-4-hydroxybenzoate in the cytosol. solanesyl-diphosphate:4-hydroxybenzoate nonaprenyltransferase (EC 2.5.1.39), encoded by NZ_AP017367_1_39230_40102.

ubiquinol-8 biosynthesis (prokaryotic)
- 4-Hydroxybenzoate + all-trans-Hexaprenyl diphosphate -> PPi + H+ + 3-Hexaprenyl-4-hydroxybenzoate in the cytosol. rxn03894 (EC 2.5.1.39), encoded by NZ_AP017367_1_39230_40102.
- 4-Hydroxybenzoate + Solanesyl diphosphate -> PPi + H+ + Nonaprenyl-4-hydroxybenzoate in the cytosol. solanesyl-diphosphate:4-hydroxybenzoate nonaprenyltransferase (EC 2.5.1.39), encoded by NZ_AP017367_1_39230_40102.

plastoquinol-9 biosynthesis II
- 4-Hydroxybenzoate + all-trans-Hexaprenyl diphosphate -> PPi + H+ + 3-Hexaprenyl-4-hydroxybenzoate in the cytosol. rxn03894 (EC 2.5.1.39), encoded by NZ_AP017367_1_39230_40102.
- 4-Hydroxybenzoate + Solanesyl diphosphate -> PPi + H+ + Nonaprenyl-4-hydroxybenzoate in the cytosol. solanesyl-diphosphate:4-hydroxybenzoate nonaprenyltransferase (EC 2.5.1.39), encoded by NZ_AP017367_1_39230_40102.

ubiquinol-6 biosynthesis from 4-aminobenzoate (yeast)
- 4-Hydroxybenzoate + all-trans-Hexaprenyl diphosphate -> PPi + H+ + 3-Hexaprenyl-4-hydroxybenzoate in the cytosol. rxn03894 (EC 2.5.1.39), encoded by NZ_AP017367_1_39230_40102.
- 4-Hydroxybenzoate + Solanesyl diphosphate -> PPi + H+ + Nonaprenyl-4-hydroxybenzoate in the cytosol. solanesyl-diphosphate:4-hydroxybenzoate nonaprenyltransferase (EC 2.5.1.39), encoded by NZ_AP017367_1_39230_40102.

chlorophyll a degradation I
- H2O + Chlorophyll a <-> 2 H+ + Chlorophyllide + Phytol in the cytosol. chlorophyll chlorophyllidohydrolase (EC 3.1.1.14), encoded by NZ_AP017367_1_1673953_1673216.
- H2O + Chlorophyll b <-> Phytol + Chlorophyllide b in the cytosol. chlorophyll chlorophyllidohydrolase (EC 3.1.1.14), encoded by NZ_AP017367_1_1673953_1673216.

chlorophyll a degradation II
- H2O + Chlorophyll a <-> 2 H+ + Chlorophyllide + Phytol in the cytosol. chlorophyll chlorophyllidohydrolase (EC 3.1.1.14), encoded by NZ_AP017367_1_1673953_1673216.
- H2O + Chlorophyll b <-> Phytol + Chlorophyllide b in the cytosol. chlorophyll chlorophyllidohydrolase (EC 3.1.1.14), encoded by NZ_AP017367_1_1673953_1673216.

chlorophyll a degradation III
- H2O + Chlorophyll a <-> 2 H+ + Chlorophyllide + Phytol in the cytosol. chlorophyll chlorophyllidohydrolase (EC 3.1.1.14), encoded by NZ_AP017367_1_1673953_1673216.
- H2O + Chlorophyll b <-> Phytol + Chlorophyllide b in the cytosol. chlorophyll chlorophyllidohydrolase (EC 3.1.1.14), encoded by NZ_AP017367_1_1673953_1673216.

PWY-8292
- O2 + NADH + (CH3)3N -> H2O + NAD + (CH3)3NO in the cytosol. N,N,N-trimethylamine,NADPH:oxygen oxidoreductase (N-oxide-forming) (EC 1.14.13.8, 1.13.12.11), encoded by NZ_AP017367_1_3408212_3409462.

cholesterol biosynthesis (plants, early side-chain reductase)
- 2 H+ + 3 O2 + 3 NADPH + Lanosterol -> 4 H2O + 3 NADP + Formate + 4,4-Dimethyl-5alpha-cholesta-8,14,24-trien-3beta-ol in the cytosol. Lanosterol,NADPH:oxygen oxidoreductase (14-methyl cleaving) (EC 1.14.14.154, 1.14.13.70), encoded by NZ_AP017367_1_2792709_2794070.
- 2 H+ + 3 O2 + 3 NADPH + Obtusifoliol -> 4 H2O + 3 NADP + Formate + delta8,14 -Sterol in the cytosol. sterol,NADPH:oxygen oxidoreductase (14-methyl cleaving) (EC 1.14.14.154, 1.14.13.70), encoded by NZ_AP017367_1_2792709_2794070.

zymosterol biosynthesis
- 2 H+ + 3 O2 + 3 NADPH + Lanosterol -> 4 H2O + 3 NADP + Formate + 4,4-Dimethyl-5alpha-cholesta-8,14,24-trien-3beta-ol in the cytosol. Lanosterol,NADPH:oxygen oxidoreductase (14-methyl cleaving) (EC 1.14.14.154, 1.14.13.70), encoded by NZ_AP017367_1_2792709_2794070.
- 2 H+ + 3 O2 + 3 NADPH + Obtusifoliol -> 4 H2O + 3 NADP + Formate + delta8,14 -Sterol in the cytosol. sterol,NADPH:oxygen oxidoreductase (14-methyl cleaving) (EC 1.14.14.154, 1.14.13.70), encoded by NZ_AP017367_1_2792709_2794070.